One subsystem of 2702.94 (emmamglass/bacterialvaginosis_interactions), a genome-scale metabolic model of Gardnerella vaginalis: 12 reactions and 16 genes.
The model file names no subsystems; reactions are grouped by the subsystem or pathway that their identifiers have in BiGG, VMH, KEGG or MetaCyc, so a group may be only a fragment of its pathway.
Gene identifiers with a prefix, such as rbi:RB2501_09355, appear to be sequence matches in KEGG and can belong to other species.

1. GOGAT, EC 1.4.1.13
   NADP + 2 L-Glutamate ⇌ NADPH + 2-Oxoglutarate + L-Glutamine + H+  (cytosol)
   Genes: rbi:RB2501_09355

2. Glutamate Dehydrogenase 2, EC 1.4.1.3, 1.4.1.4
   H2O + NADP + L-Glutamate ⇌ NH3 + NADPH + 2-Oxoglutarate + H+  (cytosol)
   Genes: rbi:RB2501_09355 or bgx:ESN35_00255

3. 2-oxoglutarate-glutamate aminotransferase, EC 2.6.1.1
   2-Oxoglutarate + L-Aspartate ⇌ Oxaloacetate + L-Glutamate  (cytosol)
   Genes: bgx:ESN35_09405

4. Glucosamine--Fructose-6-Phosphate Aminotransferase (Isomerizing), EC 2.6.1.16
   L-Glutamine + D-fructose-6-phosphate ⇌ D-Glucosamine phosphate + L-Glutamate  (cytosol)
   Genes: sij:SCIP_0472

5. Glutamate-Ammonia Ligase, EC 6.3.1.2
   ATP + NH3 + L-Glutamate → ADP + Phosphate + L-Glutamine + H+  (cytosol)
   Genes: bdn:BBDE_1485 or btp:D805_1781

6. GLUN, EC 3.5.1.2, 3.5.1.38, 6.3.5.4
   H2O + L-Glutamine → NH3 + L-Glutamate  (cytosol)
   Genes: haxi:HAALTHF_04080n or cmed:FE773_04890 or blm:BLLJ_1378 or bbi:BBIF_1245

7. ALT, EC 2.6.1.2
   2-Oxoglutarate + L-Alanine ⇌ Pyruvate + L-Glutamate  (cytosol)
   Genes: bpsp:AH67_03785

8. AS, EC 6.3.5.4
   H2O + ATP + L-Aspartate + L-Glutamine → PPi + AMP + L-Glutamate + 2 H+ + L-Asparagine  (cytosol)
   Genes: pmic:NW74_01805

9. ASNN, EC 3.5.1.1, 3.5.1.38
   L-Asparagine + H2O → NH3 + L-Aspartate  (cytosol)
   Genes: bde:BDP_0059

10. ARGSS, EC 6.3.4.5
   Citrulline + ATP + L-Aspartate → L-Argininosuccinate + PPi + AMP + 2 H+  (cytosol)
   Genes: bpsp:AH67_03965

11. 2-(Nomega-L-arginino)succinate arginine-lyase (fumarate-forming), EC 4.3.2.1
   L-Argininosuccinate ⇌ L-Arginine + Fumarate  (cytosol)
   Genes: bsca:BBSC_1095

12. Aspartate Racemase, EC 5.1.1.13
   L-Aspartate ⇌ D-Aspartate  (cytosol)
   Genes: pmic:NW74_01815

Genes: rbi:RB2501_09355, bgx:ESN35_00255, sij:SCIP_0472, bgx:ESN35_09405, haxi:HAALTHF_04080n, cmed:FE773_04890, blm:BLLJ_1378, bbi:BBIF_1245, bde:BDP_0059, bdn:BBDE_1485, btp:D805_1781, bpsp:AH67_03965, bsca:BBSC_1095, bpsp:AH67_03785, pmic:NW74_01805, pmic:NW74_01815

Subsystem: Alanine, aspartate and glutamate metabolism